KBase model GCF_000018865.1: Valine, leucine and isoleucine biosynthesis
Organism: Chloroflexus aurantiacus J-10-fl
8 reactions and 6 genes.
The model file names no subsystems; reactions are grouped by the subsystem or pathway that their identifiers have in BiGG, VMH, KEGG or MetaCyc, so a group may be only a fragment of its pathway.

1. acetyl-CoA:3-methyl-2-oxobutanoate C-acetyltransferase (thioester-hydrolysing, carboxymethyl-forming), EC 2.3.3.13, 4.1.3.12
   H2O + Acetyl-CoA + 3-Methyl-2-oxobutanoate => CoA + H+ + 2-Isopropylmalate  (cytosol)
   Genes: Caur_0166

2. 2-Isopropylmalate hydro-lyase, EC 4.2.1.33
   2-Isopropylmalate <=> H2O + 2-Isopropylmaleate  (cytosol)
   Genes: Caur_0169 or Caur_0168 or (Caur_0168 and Caur_0169)

3. 3-Isopropylmalate hydro-lyase, EC 4.2.1.33
   3-Isopropylmalate <=> H2O + 2-Isopropylmaleate  (cytosol)
   Genes: Caur_0169 or Caur_0168 or (Caur_0168 and Caur_0169)

4. (S)-2-Aceto-2-hydroxybutanoate:NADP+ oxidoreductase (isomerizing), EC 1.1.1.86, 5.4.99.3
   2-Aceto-2-hydroxybutanoate <=> (R)-3-Hydroxy-3-methyl-2-oxopentanoate  (cytosol)
   Genes: Caur_0165

5. (R)-2,3-Dihydroxy-3-methylpentanoate:NADP+ oxidoreductase (isomerizing), EC 1.1.1.86
   NADP + 2,3-Dihydroxy-3-methylvalerate <=> NADPH + H+ + (R)-3-Hydroxy-3-methyl-2-oxopentanoate  (cytosol)
   Genes: Caur_0165

6. 3-Isopropylmalate:NAD+ oxidoreductase, EC 1.1.1.85
   NAD + 3-Isopropylmalate <=> NADH + H+ + 2-isopropyl-3-oxosuccinate  (cytosol)
   Genes: Caur_0041

7. (R)-2,3-Dihydroxy-3-methylpentanoate hydro-lyase, EC 4.2.1.9
   2,3-Dihydroxy-3-methylvalerate => H2O + 3MOP  (cytosol)
   Genes: Caur_2851

8. (R)-2,3-Dihydroxy-3-methylbutanoate:NADP+ oxidoreductase (isomerizing), EC 1.1.1.86
   NADP + 2,3-Dihydroxy-isovalerate <=> NADPH + H+ + 2-Oxo-3-hydroxyisovalerate  (cytosol)
   Genes: Caur_0165